One subsystem of Model Exported from COBRA Toolbox (emilpaulitz/PCM), a genome-scale metabolic model of an organism or community that the file does not name: 1302 reactions and 102 genes (part 3 of 19).

reaction | equation | compartment | EC | gene rule | PMID
ATPase | Adenosine 5-diphosphate [chloroplast] + Orthophosphate [chloroplast] + 4 H+, proton [thylakoidLumen] -> H2O, water [chloroplast] + Adenosine 5-triphosphate [chloroplast] + 3 H+, proton [chloroplast] | several | 3.6.3.14 | ATZin9_CG10150 and ATZin9_CG10160 and ATZin9_CG10260 and ATZin9_CG10610 and ATZin9_CG11120 and AtCg00130 | -
ATPase (reversible) | H2O, water [chloroplast] + Adenosine 5-triphosphate [chloroplast] + 3 H+, proton [chloroplast] -> Adenosine 5-diphosphate [chloroplast] + Orthophosphate [chloroplast] + 4 H+, proton [thylakoidLumen] | several | 3.6.3.14 | ATZin9_CG10150 and ATZin9_CG10160 and ATZin9_CG10260 and ATZin9_CG10610 and ATZin9_CG11120 and AtCg00130 | -
ATPase | Adenosine 5-diphosphate [chloroplast] + Orthophosphate [chloroplast] + 4 H+, proton [thylakoidLumen] -> H2O, water [chloroplast] + Adenosine 5-triphosphate [chloroplast] + 3 H+, proton [chloroplast] | several | 3.6.3.14 | ATZin9_CG10060 and ATZin9_CG10150 and ATZin9_CG10480 and ATZin9_CG10490 and ATZin9_CG11120 and AtCg00130 | -
ATPase (reversible) | H2O, water [chloroplast] + Adenosine 5-triphosphate [chloroplast] + 3 H+, proton [chloroplast] -> Adenosine 5-diphosphate [chloroplast] + Orthophosphate [chloroplast] + 4 H+, proton [thylakoidLumen] | several | 3.6.3.14 | ATZin9_CG10060 and ATZin9_CG10150 and ATZin9_CG10480 and ATZin9_CG10490 and ATZin9_CG11120 and AtCg00130 | -
ATPase | Adenosine 5-diphosphate [chloroplast] + Orthophosphate [chloroplast] + 4 H+, proton [thylakoidLumen] -> H2O, water [chloroplast] + Adenosine 5-triphosphate [chloroplast] + 3 H+, proton [chloroplast] | several | 3.6.3.14 | ATZin9_CG10050 and ATZin9_CG10160 and ATZin9_CG10480 and ATZin9_CG10490 and ATZin9_CG11120 and AtCg00130 | -
ATPase (reversible) | H2O, water [chloroplast] + Adenosine 5-triphosphate [chloroplast] + 3 H+, proton [chloroplast] -> Adenosine 5-diphosphate [chloroplast] + Orthophosphate [chloroplast] + 4 H+, proton [thylakoidLumen] | several | 3.6.3.14 | ATZin9_CG10050 and ATZin9_CG10160 and ATZin9_CG10480 and ATZin9_CG10490 and ATZin9_CG11120 and AtCg00130 | -
ATPase | Adenosine 5-diphosphate [chloroplast] + Orthophosphate [chloroplast] + 4 H+, proton [thylakoidLumen] -> H2O, water [chloroplast] + Adenosine 5-triphosphate [chloroplast] + 3 H+, proton [chloroplast] | several | 3.6.3.14 | ATZin9_CG10060 and ATZin9_CG10150 and ATZin9_CG10270 and ATZin9_CG10660 and ATZin9_CG11120 and AtCg00130 | -
ATPase (reversible) | H2O, water [chloroplast] + Adenosine 5-triphosphate [chloroplast] + 3 H+, proton [chloroplast] -> Adenosine 5-diphosphate [chloroplast] + Orthophosphate [chloroplast] + 4 H+, proton [thylakoidLumen] | several | 3.6.3.14 | ATZin9_CG10060 and ATZin9_CG10150 and ATZin9_CG10270 and ATZin9_CG10660 and ATZin9_CG11120 and AtCg00130 | -
ATPase | Adenosine 5-diphosphate [chloroplast] + Orthophosphate [chloroplast] + 4 H+, proton [thylakoidLumen] -> H2O, water [chloroplast] + Adenosine 5-triphosphate [chloroplast] + 3 H+, proton [chloroplast] | several | 3.6.3.14 | ATZin9_CG10060 and ATZin9_CG10150 and ATZin9_CG10260 and ATZin9_CG10670 and ATZin9_CG11120 and AtCg00130 | -
ATPase (reversible) | H2O, water [chloroplast] + Adenosine 5-triphosphate [chloroplast] + 3 H+, proton [chloroplast] -> Adenosine 5-diphosphate [chloroplast] + Orthophosphate [chloroplast] + 4 H+, proton [thylakoidLumen] | several | 3.6.3.14 | ATZin9_CG10060 and ATZin9_CG10150 and ATZin9_CG10260 and ATZin9_CG10670 and ATZin9_CG11120 and AtCg00130 | -
ATPase | Adenosine 5-diphosphate [chloroplast] + Orthophosphate [chloroplast] + 4 H+, proton [thylakoidLumen] -> H2O, water [chloroplast] + Adenosine 5-triphosphate [chloroplast] + 3 H+, proton [chloroplast] | several | 3.6.3.14 | ATZin9_CG10660 and ATZin9_CG10740 and ATZin9_CG11110 and ATZin9_CG11120 and ATZin9_CG11130 and AtCg00130 | -
ATPase (reversible) | H2O, water [chloroplast] + Adenosine 5-triphosphate [chloroplast] + 3 H+, proton [chloroplast] -> Adenosine 5-diphosphate [chloroplast] + Orthophosphate [chloroplast] + 4 H+, proton [thylakoidLumen] | several | 3.6.3.14 | ATZin9_CG10660 and ATZin9_CG10740 and ATZin9_CG11110 and ATZin9_CG11120 and ATZin9_CG11130 and AtCg00130 | -
ATPase | Adenosine 5-diphosphate [chloroplast] + Orthophosphate [chloroplast] + 4 H+, proton [thylakoidLumen] -> H2O, water [chloroplast] + Adenosine 5-triphosphate [chloroplast] + 3 H+, proton [chloroplast] | several | 3.6.3.14 | ATZin9_CG10270 and ATZin9_CG10600 and ATZin9_CG11110 and ATZin9_CG11120 and ATZin9_CG11130 and AtCg00130 | -
ATPase (reversible) | H2O, water [chloroplast] + Adenosine 5-triphosphate [chloroplast] + 3 H+, proton [chloroplast] -> Adenosine 5-diphosphate [chloroplast] + Orthophosphate [chloroplast] + 4 H+, proton [thylakoidLumen] | several | 3.6.3.14 | ATZin9_CG10270 and ATZin9_CG10600 and ATZin9_CG11110 and ATZin9_CG11120 and ATZin9_CG11130 and AtCg00130 | -
ATPase | Adenosine 5-diphosphate [chloroplast] + Orthophosphate [chloroplast] + 4 H+, proton [thylakoidLumen] -> H2O, water [chloroplast] + Adenosine 5-triphosphate [chloroplast] + 3 H+, proton [chloroplast] | several | 3.6.3.14 | ATZin9_CG10050 and ATZin9_CG10160 and ATZin9_CG10270 and ATZin9_CG10660 and ATZin9_CG11120 and AtCg00130 | -
ATPase (reversible) | H2O, water [chloroplast] + Adenosine 5-triphosphate [chloroplast] + 3 H+, proton [chloroplast] -> Adenosine 5-diphosphate [chloroplast] + Orthophosphate [chloroplast] + 4 H+, proton [thylakoidLumen] | several | 3.6.3.14 | ATZin9_CG10050 and ATZin9_CG10160 and ATZin9_CG10270 and ATZin9_CG10660 and ATZin9_CG11120 and AtCg00130 | -
ATPase | Adenosine 5-diphosphate [chloroplast] + Orthophosphate [chloroplast] + 4 H+, proton [thylakoidLumen] -> H2O, water [chloroplast] + Adenosine 5-triphosphate [chloroplast] + 3 H+, proton [chloroplast] | several | 3.6.3.14 | ATZin9_CG10050 and ATZin9_CG10160 and ATZin9_CG10260 and ATZin9_CG10670 and ATZin9_CG11120 and AtCg00130 | -
ATPase (reversible) | H2O, water [chloroplast] + Adenosine 5-triphosphate [chloroplast] + 3 H+, proton [chloroplast] -> Adenosine 5-diphosphate [chloroplast] + Orthophosphate [chloroplast] + 4 H+, proton [thylakoidLumen] | several | 3.6.3.14 | ATZin9_CG10050 and ATZin9_CG10160 and ATZin9_CG10260 and ATZin9_CG10670 and ATZin9_CG11120 and AtCg00130 | -
ATPase | Adenosine 5-diphosphate [chloroplast] + Orthophosphate [chloroplast] + 4 H+, proton [thylakoidLumen] -> H2O, water [chloroplast] + Adenosine 5-triphosphate [chloroplast] + 3 H+, proton [chloroplast] | several | 3.6.3.14 | ATZin9_CG10050 and ATZin9_CG10060 and ATZin9_CG10270 and ATZin9_CG10730 and ATZin9_CG11120 and AtCg00130 | -
ATPase (reversible) | H2O, water [chloroplast] + Adenosine 5-triphosphate [chloroplast] + 3 H+, proton [chloroplast] -> Adenosine 5-diphosphate [chloroplast] + Orthophosphate [chloroplast] + 4 H+, proton [thylakoidLumen] | several | 3.6.3.14 | ATZin9_CG10050 and ATZin9_CG10060 and ATZin9_CG10270 and ATZin9_CG10730 and ATZin9_CG11120 and AtCg00130 | -
ATPase | Adenosine 5-diphosphate [chloroplast] + Orthophosphate [chloroplast] + 4 H+, proton [thylakoidLumen] -> H2O, water [chloroplast] + Adenosine 5-triphosphate [chloroplast] + 3 H+, proton [chloroplast] | several | 3.6.3.14 | ATZin9_CG10050 and ATZin9_CG10060 and ATZin9_CG10260 and ATZin9_CG10740 and ATZin9_CG11120 and AtCg00130 | -
ATPase (reversible) | H2O, water [chloroplast] + Adenosine 5-triphosphate [chloroplast] + 3 H+, proton [chloroplast] -> Adenosine 5-diphosphate [chloroplast] + Orthophosphate [chloroplast] + 4 H+, proton [thylakoidLumen] | several | 3.6.3.14 | ATZin9_CG10050 and ATZin9_CG10060 and ATZin9_CG10260 and ATZin9_CG10740 and ATZin9_CG11120 and AtCg00130 | -
ATPase | Adenosine 5-diphosphate [chloroplast] + Orthophosphate [chloroplast] + 4 H+, proton [thylakoidLumen] -> H2O, water [chloroplast] + Adenosine 5-triphosphate [chloroplast] + 3 H+, proton [chloroplast] | several | 3.6.3.14 | ATZin9_CG10060 and ATZin9_CG10150 and ATZin9_CG10270 and ATZin9_CG10600 and ATZin9_CG11120 and AtCg00130 | -
ATPase (reversible) | H2O, water [chloroplast] + Adenosine 5-triphosphate [chloroplast] + 3 H+, proton [chloroplast] -> Adenosine 5-diphosphate [chloroplast] + Orthophosphate [chloroplast] + 4 H+, proton [thylakoidLumen] | several | 3.6.3.14 | ATZin9_CG10060 and ATZin9_CG10150 and ATZin9_CG10270 and ATZin9_CG10600 and ATZin9_CG11120 and AtCg00130 | -
ATPase | Adenosine 5-diphosphate [chloroplast] + Orthophosphate [chloroplast] + 4 H+, proton [thylakoidLumen] -> H2O, water [chloroplast] + Adenosine 5-triphosphate [chloroplast] + 3 H+, proton [chloroplast] | several | 3.6.3.14 | ATZin9_CG10060 and ATZin9_CG10150 and ATZin9_CG10260 and ATZin9_CG10610 and ATZin9_CG11120 and AtCg00130 | -
ATPase (reversible) | H2O, water [chloroplast] + Adenosine 5-triphosphate [chloroplast] + 3 H+, proton [chloroplast] -> Adenosine 5-diphosphate [chloroplast] + Orthophosphate [chloroplast] + 4 H+, proton [thylakoidLumen] | several | 3.6.3.14 | ATZin9_CG10060 and ATZin9_CG10150 and ATZin9_CG10260 and ATZin9_CG10610 and ATZin9_CG11120 and AtCg00130 | -
ATPase | Adenosine 5-diphosphate [chloroplast] + Orthophosphate [chloroplast] + 4 H+, proton [thylakoidLumen] -> H2O, water [chloroplast] + Adenosine 5-triphosphate [chloroplast] + 3 H+, proton [chloroplast] | several | 3.6.3.14 | ATZin9_CG10050 and ATZin9_CG10160 and ATZin9_CG10270 and ATZin9_CG10600 and ATZin9_CG11120 and AtCg00130 | -
ATPase (reversible) | H2O, water [chloroplast] + Adenosine 5-triphosphate [chloroplast] + 3 H+, proton [chloroplast] -> Adenosine 5-diphosphate [chloroplast] + Orthophosphate [chloroplast] + 4 H+, proton [thylakoidLumen] | several | 3.6.3.14 | ATZin9_CG10050 and ATZin9_CG10160 and ATZin9_CG10270 and ATZin9_CG10600 and ATZin9_CG11120 and AtCg00130 | -
ATPase | Adenosine 5-diphosphate [chloroplast] + Orthophosphate [chloroplast] + 4 H+, proton [thylakoidLumen] -> H2O, water [chloroplast] + Adenosine 5-triphosphate [chloroplast] + 3 H+, proton [chloroplast] | several | 3.6.3.14 | ATZin9_CG10050 and ATZin9_CG10160 and ATZin9_CG10260 and ATZin9_CG10610 and ATZin9_CG11120 and AtCg00130 | -
ATPase (reversible) | H2O, water [chloroplast] + Adenosine 5-triphosphate [chloroplast] + 3 H+, proton [chloroplast] -> Adenosine 5-diphosphate [chloroplast] + Orthophosphate [chloroplast] + 4 H+, proton [thylakoidLumen] | several | 3.6.3.14 | ATZin9_CG10050 and ATZin9_CG10160 and ATZin9_CG10260 and ATZin9_CG10610 and ATZin9_CG11120 and AtCg00130 | -
ATPase | Adenosine 5-diphosphate [chloroplast] + Orthophosphate [chloroplast] + 4 H+, proton [thylakoidLumen] -> H2O, water [chloroplast] + Adenosine 5-triphosphate [chloroplast] + 3 H+, proton [chloroplast] | several | 3.6.3.14 | ATZin9_CG10050 and ATZin9_CG10060 and ATZin9_CG10480 and ATZin9_CG10490 and ATZin9_CG11120 and AtCg00130 | -
ATPase (reversible) | H2O, water [chloroplast] + Adenosine 5-triphosphate [chloroplast] + 3 H+, proton [chloroplast] -> Adenosine 5-diphosphate [chloroplast] + Orthophosphate [chloroplast] + 4 H+, proton [thylakoidLumen] | several | 3.6.3.14 | ATZin9_CG10050 and ATZin9_CG10060 and ATZin9_CG10480 and ATZin9_CG10490 and ATZin9_CG11120 and AtCg00130 | -
ATPase | Adenosine 5-diphosphate [chloroplast] + Orthophosphate [chloroplast] + 4 H+, proton [thylakoidLumen] -> H2O, water [chloroplast] + Adenosine 5-triphosphate [chloroplast] + 3 H+, proton [chloroplast] | several | 3.6.3.14 | ATZin9_CG10150 and ATZin9_CG10160 and ATZin9_CG10270 and ATZin9_CG10480 and ATZin9_CG11120 and AtCg00130 | -
ATPase (reversible) | H2O, water [chloroplast] + Adenosine 5-triphosphate [chloroplast] + 3 H+, proton [chloroplast] -> Adenosine 5-diphosphate [chloroplast] + Orthophosphate [chloroplast] + 4 H+, proton [thylakoidLumen] | several | 3.6.3.14 | ATZin9_CG10150 and ATZin9_CG10160 and ATZin9_CG10270 and ATZin9_CG10480 and ATZin9_CG11120 and AtCg00130 | -
ATPase | Adenosine 5-diphosphate [chloroplast] + Orthophosphate [chloroplast] + 4 H+, proton [thylakoidLumen] -> H2O, water [chloroplast] + Adenosine 5-triphosphate [chloroplast] + 3 H+, proton [chloroplast] | several | 3.6.3.14 | ATZin9_CG10260 and ATZin9_CG10610 and ATZin9_CG11110 and ATZin9_CG11120 and ATZin9_CG11130 and AtCg00130 | -
ATPase (reversible) | H2O, water [chloroplast] + Adenosine 5-triphosphate [chloroplast] + 3 H+, proton [chloroplast] -> Adenosine 5-diphosphate [chloroplast] + Orthophosphate [chloroplast] + 4 H+, proton [thylakoidLumen] | several | 3.6.3.14 | ATZin9_CG10260 and ATZin9_CG10610 and ATZin9_CG11110 and ATZin9_CG11120 and ATZin9_CG11130 and AtCg00130 | -
ATPase | Adenosine 5-diphosphate [chloroplast] + Orthophosphate [chloroplast] + 4 H+, proton [thylakoidLumen] -> H2O, water [chloroplast] + Adenosine 5-triphosphate [chloroplast] + 3 H+, proton [chloroplast] | several | 3.6.3.14 | ATZin9_CG10150 and ATZin9_CG10160 and ATZin9_CG10260 and ATZin9_CG10490 and ATZin9_CG11120 and AtCg00130 | -
ATPase (reversible) | H2O, water [chloroplast] + Adenosine 5-triphosphate [chloroplast] + 3 H+, proton [chloroplast] -> Adenosine 5-diphosphate [chloroplast] + Orthophosphate [chloroplast] + 4 H+, proton [thylakoidLumen] | several | 3.6.3.14 | ATZin9_CG10150 and ATZin9_CG10160 and ATZin9_CG10260 and ATZin9_CG10490 and ATZin9_CG11120 and AtCg00130 | -
ATPase | Adenosine 5-diphosphate [chloroplast] + Orthophosphate [chloroplast] + 4 H+, proton [thylakoidLumen] -> H2O, water [chloroplast] + Adenosine 5-triphosphate [chloroplast] + 3 H+, proton [chloroplast] | several | 3.6.3.14 | ATZin9_CG10050 and ATZin9_CG10060 and ATZin9_CG10270 and ATZin9_CG10660 and ATZin9_CG11120 and AtCg00130 | -
ATPase (reversible) | H2O, water [chloroplast] + Adenosine 5-triphosphate [chloroplast] + 3 H+, proton [chloroplast] -> Adenosine 5-diphosphate [chloroplast] + Orthophosphate [chloroplast] + 4 H+, proton [thylakoidLumen] | several | 3.6.3.14 | ATZin9_CG10050 and ATZin9_CG10060 and ATZin9_CG10270 and ATZin9_CG10660 and ATZin9_CG11120 and AtCg00130 | -
ATPase | Adenosine 5-diphosphate [chloroplast] + Orthophosphate [chloroplast] + 4 H+, proton [thylakoidLumen] -> H2O, water [chloroplast] + Adenosine 5-triphosphate [chloroplast] + 3 H+, proton [chloroplast] | several | 3.6.3.14 | ATZin9_CG10050 and ATZin9_CG10060 and ATZin9_CG10260 and ATZin9_CG10670 and ATZin9_CG11120 and AtCg00130 | -
ATPase (reversible) | H2O, water [chloroplast] + Adenosine 5-triphosphate [chloroplast] + 3 H+, proton [chloroplast] -> Adenosine 5-diphosphate [chloroplast] + Orthophosphate [chloroplast] + 4 H+, proton [thylakoidLumen] | several | 3.6.3.14 | ATZin9_CG10050 and ATZin9_CG10060 and ATZin9_CG10260 and ATZin9_CG10670 and ATZin9_CG11120 and AtCg00130 | -
ATPase | Adenosine 5-diphosphate [chloroplast] + Orthophosphate [chloroplast] + 4 H+, proton [thylakoidLumen] -> H2O, water [chloroplast] + Adenosine 5-triphosphate [chloroplast] + 3 H+, proton [chloroplast] | several | 3.6.3.14 | ATZin9_CG10050 and ATZin9_CG10060 and ATZin9_CG10270 and ATZin9_CG10600 and ATZin9_CG11120 and AtCg00130 | -
ATPase (reversible) | H2O, water [chloroplast] + Adenosine 5-triphosphate [chloroplast] + 3 H+, proton [chloroplast] -> Adenosine 5-diphosphate [chloroplast] + Orthophosphate [chloroplast] + 4 H+, proton [thylakoidLumen] | several | 3.6.3.14 | ATZin9_CG10050 and ATZin9_CG10060 and ATZin9_CG10270 and ATZin9_CG10600 and ATZin9_CG11120 and AtCg00130 | -
ATPase | Adenosine 5-diphosphate [chloroplast] + Orthophosphate [chloroplast] + 4 H+, proton [thylakoidLumen] -> H2O, water [chloroplast] + Adenosine 5-triphosphate [chloroplast] + 3 H+, proton [chloroplast] | several | 3.6.3.14 | ATZin9_CG10050 and ATZin9_CG10060 and ATZin9_CG10260 and ATZin9_CG10610 and ATZin9_CG11120 and AtCg00130 | -
ATPase (reversible) | H2O, water [chloroplast] + Adenosine 5-triphosphate [chloroplast] + 3 H+, proton [chloroplast] -> Adenosine 5-diphosphate [chloroplast] + Orthophosphate [chloroplast] + 4 H+, proton [thylakoidLumen] | several | 3.6.3.14 | ATZin9_CG10050 and ATZin9_CG10060 and ATZin9_CG10260 and ATZin9_CG10610 and ATZin9_CG11120 and AtCg00130 | -
ATPase | Adenosine 5-diphosphate [chloroplast] + Orthophosphate [chloroplast] + 4 H+, proton [thylakoidLumen] -> H2O, water [chloroplast] + Adenosine 5-triphosphate [chloroplast] + 3 H+, proton [chloroplast] | several | 3.6.3.14 | ATZin9_CG10060 and ATZin9_CG10150 and ATZin9_CG10270 and ATZin9_CG10480 and ATZin9_CG11120 and AtCg00130 | -
ATPase (reversible) | H2O, water [chloroplast] + Adenosine 5-triphosphate [chloroplast] + 3 H+, proton [chloroplast] -> Adenosine 5-diphosphate [chloroplast] + Orthophosphate [chloroplast] + 4 H+, proton [thylakoidLumen] | several | 3.6.3.14 | ATZin9_CG10060 and ATZin9_CG10150 and ATZin9_CG10270 and ATZin9_CG10480 and ATZin9_CG11120 and AtCg00130 | -
ATPase | Adenosine 5-diphosphate [chloroplast] + Orthophosphate [chloroplast] + 4 H+, proton [thylakoidLumen] -> H2O, water [chloroplast] + Adenosine 5-triphosphate [chloroplast] + 3 H+, proton [chloroplast] | several | 3.6.3.14 | ATZin9_CG10060 and ATZin9_CG10150 and ATZin9_CG10260 and ATZin9_CG10490 and ATZin9_CG11120 and AtCg00130 | -
ATPase (reversible) | H2O, water [chloroplast] + Adenosine 5-triphosphate [chloroplast] + 3 H+, proton [chloroplast] -> Adenosine 5-diphosphate [chloroplast] + Orthophosphate [chloroplast] + 4 H+, proton [thylakoidLumen] | several | 3.6.3.14 | ATZin9_CG10060 and ATZin9_CG10150 and ATZin9_CG10260 and ATZin9_CG10490 and ATZin9_CG11120 and AtCg00130 | -
ATPase | Adenosine 5-diphosphate [chloroplast] + Orthophosphate [chloroplast] + 4 H+, proton [thylakoidLumen] -> H2O, water [chloroplast] + Adenosine 5-triphosphate [chloroplast] + 3 H+, proton [chloroplast] | several | 3.6.3.14 | ATZin9_CG10050 and ATZin9_CG10160 and ATZin9_CG10270 and ATZin9_CG10480 and ATZin9_CG11120 and AtCg00130 | -
ATPase (reversible) | H2O, water [chloroplast] + Adenosine 5-triphosphate [chloroplast] + 3 H+, proton [chloroplast] -> Adenosine 5-diphosphate [chloroplast] + Orthophosphate [chloroplast] + 4 H+, proton [thylakoidLumen] | several | 3.6.3.14 | ATZin9_CG10050 and ATZin9_CG10160 and ATZin9_CG10270 and ATZin9_CG10480 and ATZin9_CG11120 and AtCg00130 | -
ATPase | Adenosine 5-diphosphate [chloroplast] + Orthophosphate [chloroplast] + 4 H+, proton [thylakoidLumen] -> H2O, water [chloroplast] + Adenosine 5-triphosphate [chloroplast] + 3 H+, proton [chloroplast] | several | 3.6.3.14 | ATZin9_CG10050 and ATZin9_CG10160 and ATZin9_CG10260 and ATZin9_CG10490 and ATZin9_CG11120 and AtCg00130 | -
ATPase (reversible) | H2O, water [chloroplast] + Adenosine 5-triphosphate [chloroplast] + 3 H+, proton [chloroplast] -> Adenosine 5-diphosphate [chloroplast] + Orthophosphate [chloroplast] + 4 H+, proton [thylakoidLumen] | several | 3.6.3.14 | ATZin9_CG10050 and ATZin9_CG10160 and ATZin9_CG10260 and ATZin9_CG10490 and ATZin9_CG11120 and AtCg00130 | -
ATPase | Adenosine 5-diphosphate [chloroplast] + Orthophosphate [chloroplast] + 4 H+, proton [thylakoidLumen] -> H2O, water [chloroplast] + Adenosine 5-triphosphate [chloroplast] + 3 H+, proton [chloroplast] | several | 3.6.3.14 | ATZin9_CG10050 and ATZin9_CG10060 and ATZin9_CG10270 and ATZin9_CG10480 and ATZin9_CG11120 and AtCg00130 | -
ATPase (reversible) | H2O, water [chloroplast] + Adenosine 5-triphosphate [chloroplast] + 3 H+, proton [chloroplast] -> Adenosine 5-diphosphate [chloroplast] + Orthophosphate [chloroplast] + 4 H+, proton [thylakoidLumen] | several | 3.6.3.14 | ATZin9_CG10050 and ATZin9_CG10060 and ATZin9_CG10270 and ATZin9_CG10480 and ATZin9_CG11120 and AtCg00130 | -
ATPase | Adenosine 5-diphosphate [chloroplast] + Orthophosphate [chloroplast] + 4 H+, proton [thylakoidLumen] -> H2O, water [chloroplast] + Adenosine 5-triphosphate [chloroplast] + 3 H+, proton [chloroplast] | several | 3.6.3.14 | ATZin9_CG10270 and ATZin9_CG10480 and ATZin9_CG11110 and ATZin9_CG11120 and ATZin9_CG11130 and AtCg00130 | -
ATPase (reversible) | H2O, water [chloroplast] + Adenosine 5-triphosphate [chloroplast] + 3 H+, proton [chloroplast] -> Adenosine 5-diphosphate [chloroplast] + Orthophosphate [chloroplast] + 4 H+, proton [thylakoidLumen] | several | 3.6.3.14 | ATZin9_CG10270 and ATZin9_CG10480 and ATZin9_CG11110 and ATZin9_CG11120 and ATZin9_CG11130 and AtCg00130 | -
ATPase | Adenosine 5-diphosphate [chloroplast] + Orthophosphate [chloroplast] + 4 H+, proton [thylakoidLumen] -> H2O, water [chloroplast] + Adenosine 5-triphosphate [chloroplast] + 3 H+, proton [chloroplast] | several | 3.6.3.14 | ATZin9_CG10050 and ATZin9_CG10060 and ATZin9_CG10260 and ATZin9_CG10490 and ATZin9_CG11120 and AtCg00130 | -
ATPase (reversible) | H2O, water [chloroplast] + Adenosine 5-triphosphate [chloroplast] + 3 H+, proton [chloroplast] -> Adenosine 5-diphosphate [chloroplast] + Orthophosphate [chloroplast] + 4 H+, proton [thylakoidLumen] | several | 3.6.3.14 | ATZin9_CG10050 and ATZin9_CG10060 and ATZin9_CG10260 and ATZin9_CG10490 and ATZin9_CG11120 and AtCg00130 | -
ATPase | Adenosine 5-diphosphate [chloroplast] + Orthophosphate [chloroplast] + 4 H+, proton [thylakoidLumen] -> H2O, water [chloroplast] + Adenosine 5-triphosphate [chloroplast] + 3 H+, proton [chloroplast] | several | 3.6.3.14 | ATZin9_CG10150 and ATZin9_CG10160 and ATZin9_CG10260 and ATZin9_CG10270 and ATZin9_CG11120 and AtCg00130 | -
ATPase (reversible) | H2O, water [chloroplast] + Adenosine 5-triphosphate [chloroplast] + 3 H+, proton [chloroplast] -> Adenosine 5-diphosphate [chloroplast] + Orthophosphate [chloroplast] + 4 H+, proton [thylakoidLumen] | several | 3.6.3.14 | ATZin9_CG10150 and ATZin9_CG10160 and ATZin9_CG10260 and ATZin9_CG10270 and ATZin9_CG11120 and AtCg00130 | -
ATPase | Adenosine 5-diphosphate [chloroplast] + Orthophosphate [chloroplast] + 4 H+, proton [thylakoidLumen] -> H2O, water [chloroplast] + Adenosine 5-triphosphate [chloroplast] + 3 H+, proton [chloroplast] | several | 3.6.3.14 | ATZin9_CG10060 and ATZin9_CG10150 and ATZin9_CG10260 and ATZin9_CG10270 and ATZin9_CG11120 and AtCg00130 | -
ATPase (reversible) | H2O, water [chloroplast] + Adenosine 5-triphosphate [chloroplast] + 3 H+, proton [chloroplast] -> Adenosine 5-diphosphate [chloroplast] + Orthophosphate [chloroplast] + 4 H+, proton [thylakoidLumen] | several | 3.6.3.14 | ATZin9_CG10060 and ATZin9_CG10150 and ATZin9_CG10260 and ATZin9_CG10270 and ATZin9_CG11120 and AtCg00130 | -
ATPase | Adenosine 5-diphosphate [chloroplast] + Orthophosphate [chloroplast] + 4 H+, proton [thylakoidLumen] -> H2O, water [chloroplast] + Adenosine 5-triphosphate [chloroplast] + 3 H+, proton [chloroplast] | several | 3.6.3.14 | ATZin9_CG10050 and ATZin9_CG10160 and ATZin9_CG10260 and ATZin9_CG10270 and ATZin9_CG11120 and AtCg00130 | -
ATPase (reversible) | H2O, water [chloroplast] + Adenosine 5-triphosphate [chloroplast] + 3 H+, proton [chloroplast] -> Adenosine 5-diphosphate [chloroplast] + Orthophosphate [chloroplast] + 4 H+, proton [thylakoidLumen] | several | 3.6.3.14 | ATZin9_CG10050 and ATZin9_CG10160 and ATZin9_CG10260 and ATZin9_CG10270 and ATZin9_CG11120 and AtCg00130 | -
ATPase | Adenosine 5-diphosphate [chloroplast] + Orthophosphate [chloroplast] + 4 H+, proton [thylakoidLumen] -> H2O, water [chloroplast] + Adenosine 5-triphosphate [chloroplast] + 3 H+, proton [chloroplast] | several | 3.6.3.14 | ATZin9_CG10050 and ATZin9_CG10060 and ATZin9_CG10260 and ATZin9_CG10270 and ATZin9_CG11120 and AtCg00130 | -
ATPase (reversible) | H2O, water [chloroplast] + Adenosine 5-triphosphate [chloroplast] + 3 H+, proton [chloroplast] -> Adenosine 5-diphosphate [chloroplast] + Orthophosphate [chloroplast] + 4 H+, proton [thylakoidLumen] | several | 3.6.3.14 | ATZin9_CG10050 and ATZin9_CG10060 and ATZin9_CG10260 and ATZin9_CG10270 and ATZin9_CG11120 and AtCg00130 | -
ATPase | Adenosine 5-diphosphate [chloroplast] + Orthophosphate [chloroplast] + 4 H+, proton [thylakoidLumen] -> H2O, water [chloroplast] + Adenosine 5-triphosphate [chloroplast] + 3 H+, proton [chloroplast] | several | 3.6.3.14 | ATZin9_CG10730 and ATZin9_CG10740 and ATZin9_CG11110 and ATZin9_CG11120 and ATZin9_CG11130 and AtCg00130 | -
ATPase (reversible) | H2O, water [chloroplast] + Adenosine 5-triphosphate [chloroplast] + 3 H+, proton [chloroplast] -> Adenosine 5-diphosphate [chloroplast] + Orthophosphate [chloroplast] + 4 H+, proton [thylakoidLumen] | several | 3.6.3.14 | ATZin9_CG10730 and ATZin9_CG10740 and ATZin9_CG11110 and ATZin9_CG11120 and ATZin9_CG11130 and AtCg00130 | -
ATPase | Adenosine 5-diphosphate [chloroplast] + Orthophosphate [chloroplast] + 4 H+, proton [thylakoidLumen] -> H2O, water [chloroplast] + Adenosine 5-triphosphate [chloroplast] + 3 H+, proton [chloroplast] | several | 3.6.3.14 | ATZin9_CG10260 and ATZin9_CG10490 and ATZin9_CG11110 and ATZin9_CG11120 and ATZin9_CG11130 and AtCg00130 | -
ATPase (reversible) | H2O, water [chloroplast] + Adenosine 5-triphosphate [chloroplast] + 3 H+, proton [chloroplast] -> Adenosine 5-diphosphate [chloroplast] + Orthophosphate [chloroplast] + 4 H+, proton [thylakoidLumen] | several | 3.6.3.14 | ATZin9_CG10260 and ATZin9_CG10490 and ATZin9_CG11110 and ATZin9_CG11120 and ATZin9_CG11130 and AtCg00130 | -
ATPase | Adenosine 5-diphosphate [chloroplast] + Orthophosphate [chloroplast] + 4 H+, proton [thylakoidLumen] -> H2O, water [chloroplast] + Adenosine 5-triphosphate [chloroplast] + 3 H+, proton [chloroplast] | several | 3.6.3.14 | ATZin9_CG10260 and ATZin9_CG10270 and ATZin9_CG11110 and ATZin9_CG11120 and ATZin9_CG11130 and AtCg00130 | -
ATPase (reversible) | H2O, water [chloroplast] + Adenosine 5-triphosphate [chloroplast] + 3 H+, proton [chloroplast] -> Adenosine 5-diphosphate [chloroplast] + Orthophosphate [chloroplast] + 4 H+, proton [thylakoidLumen] | several | 3.6.3.14 | ATZin9_CG10260 and ATZin9_CG10270 and ATZin9_CG11110 and ATZin9_CG11120 and ATZin9_CG11130 and AtCg00130 | -
ATPase | Adenosine 5-diphosphate [chloroplast] + Orthophosphate [chloroplast] + 4 H+, proton [thylakoidLumen] -> H2O, water [chloroplast] + Adenosine 5-triphosphate [chloroplast] + 3 H+, proton [chloroplast] | several | 3.6.3.14 | ATZin9_CG10160 and ATZin9_CG10730 and ATZin9_CG10740 and ATZin9_CG11120 and ATZin9_CG11130 and AtCg00130 | -
ATPase (reversible) | H2O, water [chloroplast] + Adenosine 5-triphosphate [chloroplast] + 3 H+, proton [chloroplast] -> Adenosine 5-diphosphate [chloroplast] + Orthophosphate [chloroplast] + 4 H+, proton [thylakoidLumen] | several | 3.6.3.14 | ATZin9_CG10160 and ATZin9_CG10730 and ATZin9_CG10740 and ATZin9_CG11120 and ATZin9_CG11130 and AtCg00130 | -
ATPase | Adenosine 5-diphosphate [chloroplast] + Orthophosphate [chloroplast] + 4 H+, proton [thylakoidLumen] -> H2O, water [chloroplast] + Adenosine 5-triphosphate [chloroplast] + 3 H+, proton [chloroplast] | several | 3.6.3.14 | ATZin9_CG10150 and ATZin9_CG10730 and ATZin9_CG10740 and ATZin9_CG11110 and ATZin9_CG11120 and AtCg00130 | -
ATPase (reversible) | H2O, water [chloroplast] + Adenosine 5-triphosphate [chloroplast] + 3 H+, proton [chloroplast] -> Adenosine 5-diphosphate [chloroplast] + Orthophosphate [chloroplast] + 4 H+, proton [thylakoidLumen] | several | 3.6.3.14 | ATZin9_CG10150 and ATZin9_CG10730 and ATZin9_CG10740 and ATZin9_CG11110 and ATZin9_CG11120 and AtCg00130 | -
ATPase | Adenosine 5-diphosphate [chloroplast] + Orthophosphate [chloroplast] + 4 H+, proton [thylakoidLumen] -> H2O, water [chloroplast] + Adenosine 5-triphosphate [chloroplast] + 3 H+, proton [chloroplast] | several | 3.6.3.14 | ATZin9_CG10160 and ATZin9_CG10670 and ATZin9_CG10730 and ATZin9_CG11120 and ATZin9_CG11130 and AtCg00130 | -
ATPase (reversible) | H2O, water [chloroplast] + Adenosine 5-triphosphate [chloroplast] + 3 H+, proton [chloroplast] -> Adenosine 5-diphosphate [chloroplast] + Orthophosphate [chloroplast] + 4 H+, proton [thylakoidLumen] | several | 3.6.3.14 | ATZin9_CG10160 and ATZin9_CG10670 and ATZin9_CG10730 and ATZin9_CG11120 and ATZin9_CG11130 and AtCg00130 | -
ATPase | Adenosine 5-diphosphate [chloroplast] + Orthophosphate [chloroplast] + 4 H+, proton [thylakoidLumen] -> H2O, water [chloroplast] + Adenosine 5-triphosphate [chloroplast] + 3 H+, proton [chloroplast] | several | 3.6.3.14 | ATZin9_CG10160 and ATZin9_CG10660 and ATZin9_CG10740 and ATZin9_CG11120 and ATZin9_CG11130 and AtCg00130 | -
ATPase (reversible) | H2O, water [chloroplast] + Adenosine 5-triphosphate [chloroplast] + 3 H+, proton [chloroplast] -> Adenosine 5-diphosphate [chloroplast] + Orthophosphate [chloroplast] + 4 H+, proton [thylakoidLumen] | several | 3.6.3.14 | ATZin9_CG10160 and ATZin9_CG10660 and ATZin9_CG10740 and ATZin9_CG11120 and ATZin9_CG11130 and AtCg00130 | -
ATPase | Adenosine 5-diphosphate [chloroplast] + Orthophosphate [chloroplast] + 4 H+, proton [thylakoidLumen] -> H2O, water [chloroplast] + Adenosine 5-triphosphate [chloroplast] + 3 H+, proton [chloroplast] | several | 3.6.3.14 | ATZin9_CG10150 and ATZin9_CG10670 and ATZin9_CG10730 and ATZin9_CG11110 and ATZin9_CG11120 and AtCg00130 | -
ATPase (reversible) | H2O, water [chloroplast] + Adenosine 5-triphosphate [chloroplast] + 3 H+, proton [chloroplast] -> Adenosine 5-diphosphate [chloroplast] + Orthophosphate [chloroplast] + 4 H+, proton [thylakoidLumen] | several | 3.6.3.14 | ATZin9_CG10150 and ATZin9_CG10670 and ATZin9_CG10730 and ATZin9_CG11110 and ATZin9_CG11120 and AtCg00130 | -
ATPase | Adenosine 5-diphosphate [chloroplast] + Orthophosphate [chloroplast] + 4 H+, proton [thylakoidLumen] -> H2O, water [chloroplast] + Adenosine 5-triphosphate [chloroplast] + 3 H+, proton [chloroplast] | several | 3.6.3.14 | ATZin9_CG10610 and ATZin9_CG10730 and ATZin9_CG11110 and ATZin9_CG11120 and ATZin9_CG11130 and AtCg00130 | -
ATPase (reversible) | H2O, water [chloroplast] + Adenosine 5-triphosphate [chloroplast] + 3 H+, proton [chloroplast] -> Adenosine 5-diphosphate [chloroplast] + Orthophosphate [chloroplast] + 4 H+, proton [thylakoidLumen] | several | 3.6.3.14 | ATZin9_CG10610 and ATZin9_CG10730 and ATZin9_CG11110 and ATZin9_CG11120 and ATZin9_CG11130 and AtCg00130 | -
ATPase | Adenosine 5-diphosphate [chloroplast] + Orthophosphate [chloroplast] + 4 H+, proton [thylakoidLumen] -> H2O, water [chloroplast] + Adenosine 5-triphosphate [chloroplast] + 3 H+, proton [chloroplast] | several | 3.6.3.14 | ATZin9_CG10150 and ATZin9_CG10660 and ATZin9_CG10740 and ATZin9_CG11110 and ATZin9_CG11120 and AtCg00130 | -
ATPase (reversible) | H2O, water [chloroplast] + Adenosine 5-triphosphate [chloroplast] + 3 H+, proton [chloroplast] -> Adenosine 5-diphosphate [chloroplast] + Orthophosphate [chloroplast] + 4 H+, proton [thylakoidLumen] | several | 3.6.3.14 | ATZin9_CG10150 and ATZin9_CG10660 and ATZin9_CG10740 and ATZin9_CG11110 and ATZin9_CG11120 and AtCg00130 | -
ATPase | Adenosine 5-diphosphate [chloroplast] + Orthophosphate [chloroplast] + 4 H+, proton [thylakoidLumen] -> H2O, water [chloroplast] + Adenosine 5-triphosphate [chloroplast] + 3 H+, proton [chloroplast] | several | 3.6.3.14 | ATZin9_CG10060 and ATZin9_CG10730 and ATZin9_CG10740 and ATZin9_CG11120 and ATZin9_CG11130 and AtCg00130 | -
ATPase (reversible) | H2O, water [chloroplast] + Adenosine 5-triphosphate [chloroplast] + 3 H+, proton [chloroplast] -> Adenosine 5-diphosphate [chloroplast] + Orthophosphate [chloroplast] + 4 H+, proton [thylakoidLumen] | several | 3.6.3.14 | ATZin9_CG10060 and ATZin9_CG10730 and ATZin9_CG10740 and ATZin9_CG11120 and ATZin9_CG11130 and AtCg00130 | -
ATPase | Adenosine 5-diphosphate [chloroplast] + Orthophosphate [chloroplast] + 4 H+, proton [thylakoidLumen] -> H2O, water [chloroplast] + Adenosine 5-triphosphate [chloroplast] + 3 H+, proton [chloroplast] | several | 3.6.3.14 | ATZin9_CG10160 and ATZin9_CG10610 and ATZin9_CG10730 and ATZin9_CG11120 and ATZin9_CG11130 and AtCg00130 | -
ATPase (reversible) | H2O, water [chloroplast] + Adenosine 5-triphosphate [chloroplast] + 3 H+, proton [chloroplast] -> Adenosine 5-diphosphate [chloroplast] + Orthophosphate [chloroplast] + 4 H+, proton [thylakoidLumen] | several | 3.6.3.14 | ATZin9_CG10160 and ATZin9_CG10610 and ATZin9_CG10730 and ATZin9_CG11120 and ATZin9_CG11130 and AtCg00130 | -
ATPase | Adenosine 5-diphosphate [chloroplast] + Orthophosphate [chloroplast] + 4 H+, proton [thylakoidLumen] -> H2O, water [chloroplast] + Adenosine 5-triphosphate [chloroplast] + 3 H+, proton [chloroplast] | several | 3.6.3.14 | ATZin9_CG10160 and ATZin9_CG10600 and ATZin9_CG10740 and ATZin9_CG11120 and ATZin9_CG11130 and AtCg00130 | -
ATPase (reversible) | H2O, water [chloroplast] + Adenosine 5-triphosphate [chloroplast] + 3 H+, proton [chloroplast] -> Adenosine 5-diphosphate [chloroplast] + Orthophosphate [chloroplast] + 4 H+, proton [thylakoidLumen] | several | 3.6.3.14 | ATZin9_CG10160 and ATZin9_CG10600 and ATZin9_CG10740 and ATZin9_CG11120 and ATZin9_CG11130 and AtCg00130 | -
ATPase | Adenosine 5-diphosphate [chloroplast] + Orthophosphate [chloroplast] + 4 H+, proton [thylakoidLumen] -> H2O, water [chloroplast] + Adenosine 5-triphosphate [chloroplast] + 3 H+, proton [chloroplast] | several | 3.6.3.14 | ATZin9_CG10050 and ATZin9_CG10730 and ATZin9_CG10740 and ATZin9_CG11110 and ATZin9_CG11120 and AtCg00130 | -
ATPase (reversible) | H2O, water [chloroplast] + Adenosine 5-triphosphate [chloroplast] + 3 H+, proton [chloroplast] -> Adenosine 5-diphosphate [chloroplast] + Orthophosphate [chloroplast] + 4 H+, proton [thylakoidLumen] | several | 3.6.3.14 | ATZin9_CG10050 and ATZin9_CG10730 and ATZin9_CG10740 and ATZin9_CG11110 and ATZin9_CG11120 and AtCg00130 | -
ATPase | Adenosine 5-diphosphate [chloroplast] + Orthophosphate [chloroplast] + 4 H+, proton [thylakoidLumen] -> H2O, water [chloroplast] + Adenosine 5-triphosphate [chloroplast] + 3 H+, proton [chloroplast] | several | 3.6.3.14 | ATZin9_CG10160 and ATZin9_CG10660 and ATZin9_CG10670 and ATZin9_CG11120 and ATZin9_CG11130 and AtCg00130 | -
ATPase (reversible) | H2O, water [chloroplast] + Adenosine 5-triphosphate [chloroplast] + 3 H+, proton [chloroplast] -> Adenosine 5-diphosphate [chloroplast] + Orthophosphate [chloroplast] + 4 H+, proton [thylakoidLumen] | several | 3.6.3.14 | ATZin9_CG10160 and ATZin9_CG10660 and ATZin9_CG10670 and ATZin9_CG11120 and ATZin9_CG11130 and AtCg00130 | -
ATPase | Adenosine 5-diphosphate [chloroplast] + Orthophosphate [chloroplast] + 4 H+, proton [thylakoidLumen] -> H2O, water [chloroplast] + Adenosine 5-triphosphate [chloroplast] + 3 H+, proton [chloroplast] | several | 3.6.3.14 | ATZin9_CG10150 and ATZin9_CG10610 and ATZin9_CG10730 and ATZin9_CG11110 and ATZin9_CG11120 and AtCg00130 | -
ATPase (reversible) | H2O, water [chloroplast] + Adenosine 5-triphosphate [chloroplast] + 3 H+, proton [chloroplast] -> Adenosine 5-diphosphate [chloroplast] + Orthophosphate [chloroplast] + 4 H+, proton [thylakoidLumen] | several | 3.6.3.14 | ATZin9_CG10150 and ATZin9_CG10610 and ATZin9_CG10730 and ATZin9_CG11110 and ATZin9_CG11120 and AtCg00130 | -
ATPase | Adenosine 5-diphosphate [chloroplast] + Orthophosphate [chloroplast] + 4 H+, proton [thylakoidLumen] -> H2O, water [chloroplast] + Adenosine 5-triphosphate [chloroplast] + 3 H+, proton [chloroplast] | several | 3.6.3.14 | ATZin9_CG10150 and ATZin9_CG10600 and ATZin9_CG10740 and ATZin9_CG11110 and ATZin9_CG11120 and AtCg00130 | -
ATPase (reversible) | H2O, water [chloroplast] + Adenosine 5-triphosphate [chloroplast] + 3 H+, proton [chloroplast] -> Adenosine 5-diphosphate [chloroplast] + Orthophosphate [chloroplast] + 4 H+, proton [thylakoidLumen] | several | 3.6.3.14 | ATZin9_CG10150 and ATZin9_CG10600 and ATZin9_CG10740 and ATZin9_CG11110 and ATZin9_CG11120 and AtCg00130 | -
ATPase | Adenosine 5-diphosphate [chloroplast] + Orthophosphate [chloroplast] + 4 H+, proton [thylakoidLumen] -> H2O, water [chloroplast] + Adenosine 5-triphosphate [chloroplast] + 3 H+, proton [chloroplast] | several | 3.6.3.14 | ATZin9_CG10150 and ATZin9_CG10660 and ATZin9_CG10670 and ATZin9_CG11110 and ATZin9_CG11120 and AtCg00130 | -
ATPase (reversible) | H2O, water [chloroplast] + Adenosine 5-triphosphate [chloroplast] + 3 H+, proton [chloroplast] -> Adenosine 5-diphosphate [chloroplast] + Orthophosphate [chloroplast] + 4 H+, proton [thylakoidLumen] | several | 3.6.3.14 | ATZin9_CG10150 and ATZin9_CG10660 and ATZin9_CG10670 and ATZin9_CG11110 and ATZin9_CG11120 and AtCg00130 | -
ATPase | Adenosine 5-diphosphate [chloroplast] + Orthophosphate [chloroplast] + 4 H+, proton [thylakoidLumen] -> H2O, water [chloroplast] + Adenosine 5-triphosphate [chloroplast] + 3 H+, proton [chloroplast] | several | 3.6.3.14 | ATZin9_CG10060 and ATZin9_CG10670 and ATZin9_CG10730 and ATZin9_CG11120 and ATZin9_CG11130 and AtCg00130 | -
ATPase (reversible) | H2O, water [chloroplast] + Adenosine 5-triphosphate [chloroplast] + 3 H+, proton [chloroplast] -> Adenosine 5-diphosphate [chloroplast] + Orthophosphate [chloroplast] + 4 H+, proton [thylakoidLumen] | several | 3.6.3.14 | ATZin9_CG10060 and ATZin9_CG10670 and ATZin9_CG10730 and ATZin9_CG11120 and ATZin9_CG11130 and AtCg00130 | -

Subsystem: Lightreactions